One subsystem of SRR9220704.asm1 (Gibbons-Lab/2021_microbiome_course_data), a genome-scale metabolic model of an organism or community that the file does not name: 23 reactions and 28 genes.
The model file names no subsystems; reactions are grouped by the subsystem or pathway that their identifiers have in BiGG, VMH, KEGG or MetaCyc, so a group may be only a fragment of its pathway.

reaction | equation | compartment | EC | gene rule | PMID
GABA transport via ABC system  periplasm | 4-Aminobutanoate [periplasm] + ATP [cytosol] + H2O [cytosol] => 4-Aminobutanoate [cytosol] + ADP [cytosol] + H+ [cytosol] + Phosphate [cytosol] | several | - | k141_202_19 and k141_203_22 and k141_3_32 | -
L Alaninylglutamate  LalaLglu  transport via ABC system  periplasm | L-alanine-L-glutamate [periplasm] + ATP [cytosol] + H2O [cytosol] => L-alanine-L-glutamate [cytosol] + ADP [cytosol] + H+ [cytosol] + Phosphate [cytosol] | several | - | k141_12_10 and k141_12_12 and k141_12_7 and k141_12_8 and k141_12_9 | -
L Alaninylhistidine  Ala His  transport via ABC system  periplasm | L alaninylhistidine [periplasm] + ATP [cytosol] + H2O [cytosol] => ADP [cytosol] + L alaninylhistidine [cytosol] + H+ [cytosol] + Phosphate [cytosol] | several | - | k141_12_10 and k141_12_12 and k141_12_7 and k141_12_8 and k141_12_9 | -
L Alaninylleucine  Ala Leu  transport via ABC system  periplasm | L alaninylleucine [periplasm] + ATP [cytosol] + H2O [cytosol] => ADP [cytosol] + L alaninylleucine [cytosol] + H+ [cytosol] + Phosphate [cytosol] | several | - | k141_12_10 and k141_12_12 and k141_12_7 and k141_12_8 and k141_12_9 | -
L Alaninylthreonine  Ala thr  transport via ABC system  periplasm | L alaninylthreonine [periplasm] + ATP [cytosol] + H2O [cytosol] => ADP [cytosol] + L alaninylthreonine [cytosol] + H+ [cytosol] + Phosphate [cytosol] | several | - | k141_12_10 and k141_12_12 and k141_12_7 and k141_12_8 and k141_12_9 | -
L Alaninyltryptophan  Ala Trp  transport via ABC system  periplasm | L alaninyltryptophan [periplasm] + ATP [cytosol] + H2O [cytosol] => ADP [cytosol] + L alaninyltryptophan [cytosol] + H+ [cytosol] + Phosphate [cytosol] | several | - | k141_12_10 and k141_12_12 and k141_12_7 and k141_12_8 and k141_12_9 | -
Carnosine transport via ABC system  periplasm | ATP [cytosol] + L-Carnosine [periplasm] + H2O [cytosol] => ADP [cytosol] + L-Carnosine [cytosol] + H+ [cytosol] + Phosphate [cytosol] | several | - | k141_12_10 and k141_12_12 and k141_12_7 and k141_12_8 and k141_12_9 | -
D Ornithine transport via ABC system  periplasm | ATP [cytosol] + H2O [cytosol] + D-Ornithine [periplasm] => ADP [cytosol] + H+ [cytosol] + D-Ornithine [cytosol] + Phosphate [cytosol] | several | - | k141_117_121 and k141_117_122 and k141_203_15 and k141_203_17 | -
D valine transport via ABC system  periplasm | ATP [cytosol] + H2O [cytosol] + D Valine [periplasm] => ADP [cytosol] + H+ [cytosol] + Phosphate [cytosol] + D Valine [cytosol] | several | - | k141_180_113 and k141_180_114 and k141_180_115 and k141_180_116 and k141_180_119 | -
L Glycinylglutamine  Gly Gln  transport via ABC system  periplasm | ATP [cytosol] + L glycinylglutamine [periplasm] + H2O [cytosol] => ADP [cytosol] + L glycinylglutamine [cytosol] + H+ [cytosol] + Phosphate [cytosol] | several | - | k141_12_10 and k141_12_12 and k141_12_7 and k141_12_8 and k141_12_9 | -
L Glycinylglutamate  Gly Glu  transport via ABC system  periplasm | ATP [cytosol] + L glycinylglutamate [periplasm] + H2O [cytosol] => ADP [cytosol] + L glycinylglutamate [cytosol] + H+ [cytosol] + Phosphate [cytosol] | several | - | k141_12_10 and k141_12_12 and k141_12_7 and k141_12_8 and k141_12_9 | -
L Glycinilglycine  Gly Gly  transport via ABC system  periplasm | ATP [cytosol] + Glycylglycine [periplasm] + H2O [cytosol] => ADP [cytosol] + Glycylglycine [cytosol] + H+ [cytosol] + Phosphate [cytosol] | several | - | k141_12_10 and k141_12_12 and k141_12_7 and k141_12_8 and k141_12_9 | -
L Glycinylmethionine  Gly Met  transport via ABC system  periplasm | ATP [cytosol] + L Glycinylmethionine [periplasm] + H2O [cytosol] => ADP [cytosol] + L Glycinylmethionine [cytosol] + H+ [cytosol] + Phosphate [cytosol] | several | - | k141_12_10 and k141_12_12 and k141_12_7 and k141_12_8 and k141_12_9 | -
L Glycinilphenylalanin  Gly Phe  transport via ABC system  periplasm | ATP [cytosol] + Glycylphenylalanine [periplasm] + H2O [cytosol] => ADP [cytosol] + Glycylphenylalanine [cytosol] + H+ [cytosol] + Phosphate [cytosol] | several | - | k141_12_10 and k141_12_12 and k141_12_7 and k141_12_8 and k141_12_9 | -
L Glycinylserine  Gly Ser  transport via ABC system  periplasm | ATP [cytosol] + L glycinylserine [periplasm] + H2O [cytosol] => ADP [cytosol] + L glycinylserine [cytosol] + H+ [cytosol] + Phosphate [cytosol] | several | - | k141_12_10 and k141_12_12 and k141_12_7 and k141_12_8 and k141_12_9 | -
L Histidinylglycine  His Gly  transport via ABC system  periplasm | ATP [cytosol] + H2O [cytosol] + L histidinylglycine [periplasm] => ADP [cytosol] + H+ [cytosol] + L histidinylglycine [cytosol] + Phosphate [cytosol] | several | - | k141_12_10 and k141_12_12 and k141_12_7 and k141_12_8 and k141_12_9 | -
L Histidinylhistidine  His His  transport via ABC system  periplasm | ATP [cytosol] + H2O [cytosol] + L histidinylhistidine [periplasm] => ADP [cytosol] + H+ [cytosol] + L histidinylhistidine [cytosol] + Phosphate [cytosol] | several | - | k141_12_10 and k141_12_12 and k141_12_7 and k141_12_8 and k141_12_9 | -
L leucylleucine  leuleu  transport via ABC system  periplasm | ATP [cytosol] + H2O [cytosol] + Leucylleucine [periplasm] => ADP [cytosol] + H+ [cytosol] + Leucylleucine [cytosol] + Phosphate [cytosol] | several | - | k141_12_10 and k141_12_12 and k141_12_7 and k141_12_8 and k141_12_9 | -
Phenylacetaldehyde transport via ABC system  periplasm | ATP [cytosol] + H2O [cytosol] + Phenylacetaldehyde [periplasm] => ADP [cytosol] + H+ [cytosol] + Phenylacetaldehyde [cytosol] + Phosphate [cytosol] | several | - | k141_17_6 | -
Phenyl ethylamine transport via ABC system  periplasm | ATP [cytosol] + H2O [cytosol] + Phenethylamine [periplasm] => ADP [cytosol] + H+ [cytosol] + Phenethylamine [cytosol] + Phosphate [cytosol] | several | - | k141_17_6 | -
Siroheme transport via ABC system  periplasm to cytosol | ATP [cytosol] + H2O [cytosol] + Siroheme [periplasm] => ADP [cytosol] + H+ [cytosol] + Phosphate [cytosol] + Siroheme [cytosol] | several | - | k141_145_10 and k141_145_11 and k141_145_6 and k141_257_8 | -
Urea transport via ABC system (periplasm) | ATP [cytosol] + H2O [cytosol] + Urea [periplasm] => ADP [cytosol] + H+ [cytosol] + Phosphate [cytosol] + Urea [cytosol] | several | - | k141_180_113 and k141_180_114 and k141_180_116 | -
Pentanesulfonate transport via ABC system  periplasm | ATP [cytosol] + H2O [cytosol] + Pentanesulfonate [periplasm] => ADP [cytosol] + H+ [cytosol] + Pentanesulfonate [cytosol] + Phosphate [cytosol] | several | - | (k141_17_25 and k141_17_26 and k141_17_28) or (k141_266_20 and k141_266_21 and k141_266_22) | -

Genes: k141_202_19, k141_203_22, k141_3_32, k141_12_10, k141_12_12, k141_12_7, k141_12_8, k141_12_9, k141_117_121, k141_117_122, k141_203_15, k141_203_17, k141_180_113, k141_180_114, k141_180_115, k141_180_116, k141_180_119, k141_17_6, k141_145_10, k141_145_11, k141_145_6, k141_257_8, k141_17_25, k141_17_26, k141_17_28, k141_266_20, k141_266_21, k141_266_22

Subsystem: Transport, ABC system